# Biosynthesis of secondary metabolites - Acanthisitta chloris (rifleman) (part 1 of 2)
KEGG pathway achl01110
Organism: Acanthisitta chloris (rifleman) (Eukaryotes > Animals > Birds > Passeriformes)
Genes are placed on KEGG's reference pathway by orthology. The organism may not use every step.
Class: Pathway map

## C10-C20 isoprenoid biosynthesis, non-plant eukaryotes (module M00367, complete in this genome)
1. Dimethylallyl diphosphate + Isopentenyl diphosphate <=> Geranyl diphosphate. Dimethylallyl diphosphate + Isopentenyl diphosphate <=> Diphosphate + Geranyl diphosphate (R01658, EC 2.5.1.1). Catalysed by farnesyl diphosphate synthase: FDPS (103797607); geranylgeranyl diphosphate synthase, type III: GGPS1 (103810197).
2. Geranyl diphosphate + Isopentenyl diphosphate <=> trans,trans-Farnesyl diphosphate. Geranyl diphosphate + Isopentenyl diphosphate <=> Diphosphate + trans,trans-Farnesyl diphosphate (R02003, EC 2.5.1.10). Catalysed by farnesyl diphosphate synthase: FDPS; geranylgeranyl diphosphate synthase, type III: GGPS1.
3. trans,trans-Farnesyl diphosphate + Isopentenyl diphosphate <=> Geranylgeranyl diphosphate. trans,trans-Farnesyl diphosphate + Isopentenyl diphosphate <=> Diphosphate + Geranylgeranyl diphosphate (R02061, EC 2.5.1.29). Catalysed by geranylgeranyl diphosphate synthase, type III: GGPS1.

## Ergocalciferol biosynthesis, FPP => ergosterol/ergocalciferol (module M00102, partly present)
1. trans,trans-Farnesyl diphosphate <=> Presqualene diphosphate. 2 trans,trans-Farnesyl diphosphate <=> Diphosphate + Presqualene diphosphate (R00702, EC 2.5.1.21). Catalysed by farnesyl-diphosphate farnesyltransferase: FDFT1 (103807813).
2. Presqualene diphosphate <=> Squalene. Presqualene diphosphate + NADPH + H+ <=> Diphosphate + Squalene + NADP+ (R02872, EC 2.5.1.21). Catalysed by farnesyl-diphosphate farnesyltransferase: FDFT1.
3. Squalene <=> (S)-2,3-Epoxysqualene. Squalene + Oxygen + [Reduced NADPH---hemoprotein reductase] <=> (S)-2,3-Epoxysqualene + [Oxidized NADPH---hemoprotein reductase] + H2O (R02874, EC 1.14.14.17). Catalysed by squalene monooxygenase: SQLE (103797105).
4. (S)-2,3-Epoxysqualene <=> Lanosterol (R03199, EC 5.4.99.7). Catalysed by lanosterol synthase: LSS (103803671).
5. Lanosterol <=> 4,4-Dimethyl-5alpha-cholesta-8,14,24-trien-3beta-ol. Lanosterol + 3 [Reduced NADPH---hemoprotein reductase] + 3 Oxygen <=> 4,4-Dimethyl-5alpha-cholesta-8,14,24-trien-3beta-ol + Formate + 3 [Oxidized NADPH---hemoprotein reductase] + 4 H2O (R05640, EC 1.14.14.154). Catalysed by sterol 14alpha-demethylase: 103805793.
6. 4,4-Dimethyl-5alpha-cholesta-8,14,24-trien-3beta-ol <=> 14-Demethyllanosterol. 14-Demethyllanosterol + NADP+ <=> 4,4-Dimethyl-5alpha-cholesta-8,14,24-trien-3beta-ol + NADPH + H+ (R05639, EC 1.3.1.70). Catalysed by Delta14-sterol reductase (lamin-B receptor): LBR (103805830).
7. 14-Demethyllanosterol <=> 4alpha-Methylzymosterol-4-carboxylate. 14-Demethyllanosterol + 6 Ferrocytochrome b5 + 3 Oxygen + 6 H+ <=> 4alpha-Methylzymosterol-4-carboxylate + 6 Ferricytochrome b5 + 4 H2O (R07509, EC 1.14.18.9). Catalysed by methylsterol monooxygenase: MSMO1 (103805477).
8. 4alpha-Methylzymosterol-4-carboxylate <=> 3-Keto-4-methylzymosterol. 4alpha-Methylzymosterol-4-carboxylate + NADP+ <=> 3-Keto-4-methylzymosterol + NADPH + H+ + CO2 (R07494, EC 1.1.1.170). Catalysed by sterol-4alpha-carboxylate 3-dehydrogenase (decarboxylating): NSDHL (103806476).
9. 3-Keto-4-methylzymosterol <=> 4alpha-Methylzymosterol. 3-Keto-4-methylzymosterol + NADPH + H+ <=> 4alpha-Methylzymosterol + NADP+ (R07495, EC 1.1.1.270). Catalysed by 17beta-estradiol 17-dehydrogenase / 3beta-hydroxysteroid 3-dehydrogenase: HSD17B7 (103807871).
10. 4alpha-Methylzymosterol <=> 4alpha-Carboxy-5alpha-cholesta-8,24-dien-3beta-ol. 4alpha-Methylzymosterol + 6 Ferrocytochrome b5 + 3 Oxygen + 6 H+ <=> 4alpha-Carboxy-5alpha-cholesta-8,24-dien-3beta-ol + 6 Ferricytochrome b5 + 4 H2O (R12403, EC 1.14.18.9). Catalysed by methylsterol monooxygenase: MSMO1.
11. 4alpha-Carboxy-5alpha-cholesta-8,24-dien-3beta-ol <=> Zymosterone. 4alpha-Carboxy-5alpha-cholesta-8,24-dien-3beta-ol + NADP+ <=> Zymosterone + NADPH + H+ + CO2 (R12404, EC 1.1.1.170). Catalysed by sterol-4alpha-carboxylate 3-dehydrogenase (decarboxylating): NSDHL.
12. Zymosterone <=> Zymosterol. Zymosterone + NADPH + H+ <=> Zymosterol + NADP+ (R12405, EC 1.1.1.270). Catalysed by 17beta-estradiol 17-dehydrogenase / 3beta-hydroxysteroid 3-dehydrogenase: HSD17B7.
13. Zymosterol <=> Fecosterol. Reaction R04427. No gene is listed for this step.
14. Fecosterol => Episterol. Reaction R07497. No gene is listed for this step.
15. Episterol <=> 5-Dehydroepisterol. Episterol + 2 Ferrocytochrome b5 + Oxygen + 2 H+ <=> 5-Dehydroepisterol + 2 Ferricytochrome b5 + 2 H2O (R07491, EC 1.14.19.20). Catalysed by Delta7-sterol 5-desaturase: SC5D (103803450).
16. 5-Dehydroepisterol <=> Ergosta-5,7,22,24(28)-tetraen-3beta-ol. Reaction R07506. No gene is listed for this step.
17. Ergosta-5,7,22,24(28)-tetraen-3beta-ol <=> Ergosterol. Reaction R05641. No gene is listed for this step.
18. Ergosterol => Vitamin D2. Ergosterol + hn <=> Vitamin D2 (R03677). Non-enzymatic.

## Heme biosynthesis, plants and bacteria, glutamate => heme (module M00121, partly present)
1. L-Glutamate <=> L-Glutamyl-tRNA(Glu). tRNA(Glu) + L-Glutamate + ATP <=> L-Glutamyl-tRNA(Glu) + Diphosphate + AMP (R05578, EC 6.1.1.17). Catalysed by glutamyl-tRNA synthetase: EARS2 (103803744); bifunctional glutamyl/prolyl-tRNA synthetase: EPRS1 (103808649).
2. L-Glutamyl-tRNA(Glu) <=> (S)-4-Amino-5-oxopentanoate. Reaction R04109. No gene is listed for this step.
3. (S)-4-Amino-5-oxopentanoate <=> 5-Aminolevulinate. Reaction R02272. No gene is listed for this step.
4. 5-Aminolevulinate <=> Porphobilinogen. 2 5-Aminolevulinate <=> Porphobilinogen + 2 H2O (R00036, EC 4.2.1.24). Catalysed by porphobilinogen synthase: ALAD (103807011).
5. Porphobilinogen <=> Hydroxymethylbilane. 4 Porphobilinogen + H2O <=> Hydroxymethylbilane + 4 Ammonia (R00084, EC 2.5.1.61). Catalysed by hydroxymethylbilane synthase: HMBS (103809843).
6. Hydroxymethylbilane <=> Uroporphyrinogen III. Hydroxymethylbilane <=> Uroporphyrinogen III + H2O (R03165, EC 4.2.1.75). Catalysed by uroporphyrinogen-III synthase: UROS (103804937).
7. Uroporphyrinogen III <=> Coproporphyrinogen III. Uroporphyrinogen III <=> Coproporphyrinogen III + 4 CO2 (R03197, EC 4.1.1.37). Catalysed by uroporphyrinogen decarboxylase: UROD (103809885).
8. Coproporphyrinogen III <=> Protoporphyrinogen IX. Reaction R03220 or R06895. No gene is listed for this step.
9. Protoporphyrinogen IX => Protoporphyrin. Reaction R03222 or R09489 or R12605. No gene is listed for this step.
10. Protoporphyrin <=> Heme. Protoporphyrin + Fe2+ <=> Heme + 2 H+ (R00310, EC 4.98.1.1). Catalysed by protoporphyrin/coproporphyrin ferrochelatase: FECH (103808867).

## C5 isoprenoid biosynthesis, mevalonate pathway (module M00095, partly present)
1. Acetyl-CoA <=> Acetoacetyl-CoA. 2 Acetyl-CoA <=> CoA + Acetoacetyl-CoA (R00238, EC 2.3.1.16, 2.3.1.9). Catalysed by acetyl-CoA C-acetyltransferase: ACAT1 (103797196), ACAT2 (103808966); acetyl-CoA acyltransferase 2: ACAA2 (103802382); acetyl-CoA acyltransferase: HADHB (103805354); acetyl-CoA acyltransferase 1: ACAA1 (103807400).
2. Acetoacetyl-CoA + Acetyl-CoA <=> (S)-3-Hydroxy-3-methylglutaryl-CoA. (S)-3-Hydroxy-3-methylglutaryl-CoA + CoA <=> Acetyl-CoA + H2O + Acetoacetyl-CoA (R01978, EC 2.3.3.10). Catalysed by hydroxymethylglutaryl-CoA synthase: HMGCS1 (103799352), 103805190.
3. (S)-3-Hydroxy-3-methylglutaryl-CoA <=> (R)-Mevalonate. (R)-Mevalonate + CoA + 2 NADP+ <=> (S)-3-Hydroxy-3-methylglutaryl-CoA + 2 NADPH + 2 H+ (R02082, EC 1.1.1.34). Catalysed by hydroxymethylglutaryl-CoA reductase (NADPH): 103797889.
4. (R)-Mevalonate <=> (R)-5-Phosphomevalonate. ATP + (R)-Mevalonate <=> ADP + (R)-5-Phosphomevalonate (R02245, EC 2.7.1.36). Catalysed by mevalonate kinase: MVK (103812080).
5. (R)-5-Phosphomevalonate <=> (R)-5-Diphosphomevalonate. ATP + (R)-5-Phosphomevalonate <=> ADP + (R)-5-Diphosphomevalonate (R03245, EC 2.7.4.2). Catalysed by phosphomevalonate kinase: PMVK (103805513).
6. (R)-5-Diphosphomevalonate <=> Isopentenyl diphosphate. Reaction R01121. No gene is listed for this step.
7. Isopentenyl diphosphate <=> Dimethylallyl diphosphate (R01123, EC 5.3.3.2). Catalysed by isopentenyl-diphosphate Delta-isomerase: 103801568.

## Photorespiration (module M00532, partly present)
1. D-Ribulose 1,5-bisphosphate <=> 2-Phosphoglycolate + 3-Phospho-D-glycerate. Reaction R03140. No gene is listed for this step.
2. 2-Phosphoglycolate <=> Glycolate. Reaction R01334. No gene is listed for this step.
3. Glycolate + Oxygen <=> Glyoxylate + Hydrogen peroxide (R00475, EC 1.1.3.15). Catalysed by (S)-2-hydroxy-acid oxidase: HAO2 (103801072), 103807236.
4. Hydrogen peroxide <=> Oxygen. 2 Hydrogen peroxide <=> Oxygen + 2 H2O (R00009, EC 1.11.1.6). Catalysed by catalase: CAT (103810953).
5. From the product of step 3: Glyoxylate + L-Glutamate <=> 2-Oxoglutarate + Glycine. Glycine + 2-Oxoglutarate <=> Glyoxylate + L-Glutamate (R00372, EC 2.6.1.44). Catalysed by alanine-glyoxylate transaminase / (R)-3-amino-2-methylpropionate-pyruvate transaminase: AGXT2 (103798198); alanine-glyoxylate transaminase / serine-glyoxylate transaminase / serine-pyruvate transaminase: AGXT (103800770).
* Alternative to step 5: Glyoxylate => Glycine. L-Alanine + Glyoxylate <=> Pyruvate + Glycine (R00369, EC 2.6.1.44). Catalysed by alanine-glyoxylate transaminase / (R)-3-amino-2-methylpropionate-pyruvate transaminase: AGXT2; alanine-glyoxylate transaminase / serine-glyoxylate transaminase / serine-pyruvate transaminase: AGXT.
6. Glycine <=> L-Serine. 5,10-Methylenetetrahydrofolate + Glycine + H2O <=> Tetrahydrofolate + L-Serine (R00945, EC 2.1.2.1). Catalysed by glycine hydroxymethyltransferase: 103802928, SHMT1 (103803432).
7. L-Serine + Glyoxylate <=> Hydroxypyruvate + Glycine (R00588, EC 2.6.1.45). Catalysed by alanine-glyoxylate transaminase / serine-glyoxylate transaminase / serine-pyruvate transaminase: AGXT.
8. Hydroxypyruvate <=> D-Glycerate. Reaction R01388 or R01392. No gene is listed for this step.
9. D-Glycerate <=> 3-Phospho-D-glycerate. Reaction R01514. No gene is listed for this step.
10. From the product of step 7: Glycine <=> Ammonia. Glycine + Tetrahydrofolate + NAD+ <=> 5,10-Methylenetetrahydrofolate + Ammonia + CO2 + NADH + H+ (R01221, EC 1.4.1.27). Catalysed by glycine cleavage system P protein (glycine dehydrogenase): GLDC (103806511); dihydrolipoyl dehydrogenase: DLD (103799818); glycine cleavage system T protein (aminomethyltransferase): AMT (103807699); glycine cleavage system H protein: GCSH (103797304).

## Glyoxylate cycle (module M00012, partly present)
1. Acetyl-CoA + Oxaloacetate <=> Citrate. Citrate + CoA <=> Acetyl-CoA + H2O + Oxaloacetate (R00351, EC 2.3.3.1). Catalysed by citrate synthase: CS (103804133).
2. Citrate <=> cis-Aconitate. Citrate <=> cis-Aconitate + H2O (R01325, EC 4.2.1.3). Catalysed by aconitate hydratase: ACO1 (103804373), ACO2 (103806409).
3. cis-Aconitate <=> Isocitrate. Isocitrate <=> cis-Aconitate + H2O (R01900, EC 4.2.1.3). Catalysed by aconitate hydratase: ACO1, ACO2.
4. Isocitrate <=> Glyoxylate. Reaction R00479. No gene is listed for this step.
5. Acetyl-CoA + Glyoxylate => (S)-Malate. Reaction R00472 or R00473 then R10612. No gene is listed for this step.
6. (S)-Malate <=> Oxaloacetate. (S)-Malate + NAD+ <=> Oxaloacetate + NADH + H+ (R00342, EC 1.1.1.37). Catalysed by malate dehydrogenase: MDH1 (103807659); malate dehydrogenase: MDH2 (103808167).

## Ornithine-ammonia cycle (module M00978, partly present)
1. Ammonia <=> L-Glutamine. ATP + L-Glutamate + Ammonia <=> ADP + Orthophosphate + L-Glutamine (R00253, EC 6.3.1.2). Catalysed by glutamine synthetase: GLUL (103800879), 103801726.
2. L-Glutamine <=> Carbamoyl phosphate. Reaction R00575. No gene is listed for this step.
3. Carbamoyl phosphate <=> L-Citrulline. Carbamoyl phosphate + L-Ornithine <=> Orthophosphate + L-Citrulline (R01398, EC 2.1.3.3). Catalysed by ornithine carbamoyltransferase: OTC (103802373).
4. L-Citrulline <=> N-(L-Arginino)succinate. ATP + L-Citrulline + L-Aspartate <=> AMP + Diphosphate + N-(L-Arginino)succinate (R01954, EC 6.3.4.5). Catalysed by argininosuccinate synthase: ASS1 (103808308).
5. N-(L-Arginino)succinate <=> L-Arginine. N-(L-Arginino)succinate <=> Fumarate + L-Arginine (R01086, EC 4.3.2.1). Catalysed by argininosuccinate lyase: ASL (103800252).
6. L-Arginine <=> CO2 + Ammonia. Reaction R13308. No gene is listed for this step.

## Further reactions
* Obtusifoliol <=> 4alpha-Methyl-5alpha-ergosta-8,14,24(28)-trien-3beta-ol. Obtusifoliol + 3 [Reduced NADPH---hemoprotein reductase] + 3 Oxygen <=> 4alpha-Methyl-5alpha-ergosta-8,14,24(28)-trien-3beta-ol + Formate + 3 [Oxidized NADPH---hemoprotein reductase] + 4 H2O (R05731, EC 1.14.14.154). Catalysed by sterol 14alpha-demethylase: 103805793.
* Delta7-Avenasterol <=> 5-Dehydroavenasterol. Delta7-Avenasterol + 2 Ferrocytochrome b5 + Oxygen + 2 H+ <=> 5-Dehydroavenasterol + 2 Ferricytochrome b5 + 2 H2O (R07486, EC 1.14.19.20). Catalysed by Delta7-sterol 5-desaturase: SC5D.
* 5-Dehydroavenasterol <=> Isofucosterol (R07487, EC 1.3.1.21). Catalysed by 7-dehydrocholesterol reductase: DHCR7 (103811514).
* Isofucosterol <=> beta-Sitosterol. Isofucosterol + NADPH + H+ <=> beta-Sitosterol + NADP+ (R07488, EC 1.3.1.-). Catalysed by Delta24-sterol reductase: DHCR24 (103805095).
* 5-Dehydroepisterol <=> 24-Methylenecholesterol (R07492, EC 1.3.1.21). Catalysed by 7-dehydrocholesterol reductase: DHCR7.
* 24-Methylenecholesterol <=> Campesterol. 24-Methylenecholesterol + NADPH + H+ <=> Campesterol + NADP+ (R07493, EC 1.3.1.-). Catalysed by Delta24-sterol reductase: DHCR24.
* OPC8-CoA <=> trans-2-Enoyl-OPC8-CoA. OPC8-CoA + FAD <=> trans-2-Enoyl-OPC8-CoA + FADH2 (R07888, EC 1.3.3.6). Catalysed by acyl-CoA oxidase: ACOX3 (103798503), ACOX1 (103808449).
* 3-Oxo-OPC8-CoA <=> OPC6-CoA. OPC6-CoA + Acetyl-CoA <=> CoA + 3-Oxo-OPC8-CoA (R07891, EC 2.3.1.16). Catalysed by acetyl-CoA acyltransferase 1: ACAA1.
* OPC6-CoA <=> trans-2-Enoyl-OPC6-CoA. OPC6-CoA + FAD <=> trans-2-Enoyl-OPC6-CoA + FADH2 (R07892, EC 1.3.3.6). Catalysed by acyl-CoA oxidase: ACOX3, ACOX1.
* 3-Oxo-OPC6-CoA <=> OPC4-CoA. OPC4-CoA + Acetyl-CoA <=> CoA + 3-Oxo-OPC6-CoA (R07895, EC 2.3.1.16). Catalysed by acetyl-CoA acyltransferase 1: ACAA1.
* OPC4-CoA <=> trans-2-Enoyl-OPC4-CoA. OPC4-CoA + FAD <=> trans-2-Enoyl-OPC4-CoA + FADH2 (R07896, EC 1.3.3.6). Catalysed by acyl-CoA oxidase: ACOX3, ACOX1.
* 3-Oxo-OPC4-CoA <=> (+)-7-Isojasmonic acid CoA. (+)-7-Isojasmonic acid CoA + Acetyl-CoA <=> CoA + 3-Oxo-OPC4-CoA (R07899, EC 2.3.1.16). Catalysed by acetyl-CoA acyltransferase 1: ACAA1.
* 3-Methyl-2-oxobutanoic acid <=> L-Valine. L-Valine + 2-Oxoglutarate <=> 3-Methyl-2-oxobutanoic acid + L-Glutamate (R01214, EC 2.6.1.42). Catalysed by branched-chain amino acid aminotransferase: BCAT1 (103807478).
* (S)-3-Methyl-2-oxopentanoic acid <=> L-Isoleucine. L-Isoleucine + 2-Oxoglutarate <=> (S)-3-Methyl-2-oxopentanoic acid + L-Glutamate (R02199, EC 2.6.1.42). Catalysed by branched-chain amino acid aminotransferase: BCAT1.
* alpha-D-Sedoheptulopyranose 7-phosphate <=> 2-epi-5-epi-Valiolone. alpha-D-Sedoheptulopyranose 7-phosphate <=> 2-epi-5-epi-Valiolone + Orthophosphate (R10937, EC 4.2.3.152). Catalysed by 2-epi-5-epi-valiolone synthase: 103801835.
* Riboflavin <=> FMN. ATP + Riboflavin <=> ADP + FMN (R00549, EC 2.7.1.26). Catalysed by riboflavin kinase: RFK (103798089).
* FMN <=> FAD. ATP + FMN <=> Diphosphate + FAD (R00161, EC 2.7.7.2). Catalysed by FAD synthetase: FLAD1 (103811886).
* 4-Hydroxybenzoate + all-trans-Polyprenyl diphosphate <=> 4-Hydroxy-3-polyprenylbenzoate. all-trans-Polyprenyl diphosphate + 4-Hydroxybenzoate <=> 4-Hydroxy-3-polyprenylbenzoate + Diphosphate (R05000, EC 2.5.1.39). Catalysed by 4-hydroxybenzoate polyprenyltransferase: COQ2 (103804488).
* 2-Methoxy-6-all-trans-polyprenyl-1,4-benzoquinol <=> 5-Methoxy-2-methyl-3-(all-trans-polyprenyl)benzene-1,4-diol. S-Adenosyl-L-methionine + 2-Methoxy-6-all-trans-polyprenyl-1,4-benzoquinol <=> S-Adenosyl-L-homocysteine + 5-Methoxy-2-methyl-3-(all-trans-polyprenyl)benzene-1,4-diol (R09737, EC 2.1.1.201). Catalysed by 2-methoxy-6-polyprenyl-1,4-benzoquinol methylase: COQ5 (103799863).
* 5-Methoxy-2-methyl-3-(all-trans-polyprenyl)benzene-1,4-diol <=> 3-Demethylubiquinol. 5-Methoxy-2-methyl-3-(all-trans-polyprenyl)benzene-1,4-diol + Reduced acceptor + Oxygen <=> 3-Demethylubiquinol + Acceptor + H2O (R12067, EC 1.14.99.60). Catalysed by 3-demethoxyubiquinol 3-hydroxylase: COQ7 (103800424).
* D-Fructose 6-phosphate <=> D-Mannose 6-phosphate. D-Mannose 6-phosphate <=> D-Fructose 6-phosphate (R00772, EC 5.3.1.8). Catalysed by mannose-6-phosphate isomerase: MPI (103807178).
* D-Mannose 6-phosphate <=> D-Mannose 1-phosphate (R01818, EC 5.4.2.8). Catalysed by phosphomannomutase: PMM2 (103800481), PMM1 (103803683).
* D-Mannose 1-phosphate <=> GDP-mannose. GTP + D-Mannose 1-phosphate <=> Diphosphate + GDP-mannose (R00885, EC 2.7.7.13). Catalysed by mannose-1-phosphate guanylyltransferase: GMPPA (103809986).
* Glycine <=> 5-Aminolevulinate. Succinyl-CoA + Glycine <=> 5-Aminolevulinate + CoA + CO2 (R00830, EC 2.3.1.37). Catalysed by 5-aminolevulinate synthase: ALAS1 (103802800).
* L-Methionine <=> S-Adenosyl-L-methionine. Orthophosphate + Diphosphate + S-Adenosyl-L-methionine <=> ATP + L-Methionine + H2O (R00177, EC 2.5.1.6). Catalysed by S-adenosylmethionine synthetase: MAT2B (103798249), 103805057, 103806020, 103807829.
* L-Tryptophan <=> Tryptamine. L-Tryptophan <=> Tryptamine + CO2 (R00685, EC 4.1.1.105, 4.1.1.28). Catalysed by aromatic-L-amino-acid/L-tryptophan decarboxylase: DDC (103799447).
* Amylose <=> Starch (R02110, EC 2.4.1.18). Catalysed by 1,4-alpha-glucan branching enzyme: GBE1 (103801040).
* L-Aspartate <=> beta-Alanine. L-Aspartate <=> beta-Alanine + CO2 (R00489, EC 4.1.1.11, 4.1.1.15). Catalysed by glutamate decarboxylase: GAD2 (103798936), GAD1 (103803056); sulfinoalanine decarboxylase / aspartate 1-decarboxylase: GADL1 (103803502).
* dTDP-glucose <=> dTDP-4-oxo-6-deoxy-D-glucose. dTDP-glucose <=> dTDP-4-oxo-6-deoxy-D-glucose + H2O (R06513, EC 4.2.1.46). Catalysed by dTDP-glucose 4,6-dehydratase: TGDS (103806683).
* Phenylpyruvate <=> L-Phenylalanine. L-Phenylalanine + 2-Oxoglutarate <=> Phenylpyruvate + L-Glutamate (R00694, EC 2.6.1.1, 2.6.1.5). Catalysed by tyrosine aminotransferase: TAT (103798054); aspartate aminotransferase, cytoplasmic: GOT1 (103800897); aspartate aminotransferase, mitochondrial: GOT2 (103807160).
* 24-Methylenecholesterol <=> 24-epi-Campesterol. 24-Methylenecholesterol + NADPH + H+ <=> 24-epi-Campesterol + NADP+ (R11096, EC 1.3.1.-). Catalysed by Delta24-sterol reductase: DHCR24.
* trans,trans-Farnesyl diphosphate <=> ditrans,polycis-Polyprenyl diphosphate. trans,trans-Farnesyl diphosphate + n Isopentenyl diphosphate <=> ditrans,polycis-Polyprenyl diphosphate + n Diphosphate (R05556, EC 2.5.1.87). Catalysed by ditrans,polycis-polyprenyl diphosphate synthase: DHDDS (103797236); dehydrodolichyl diphosphate syntase complex subunit NUS1: NUS1 (103805227).
* trans,trans-Farnesyl diphosphate <=> all-trans-Decaprenyl diphosphate. trans,trans-Farnesyl diphosphate + 7 Isopentenyl diphosphate <=> all-trans-Decaprenyl diphosphate + 7 Diphosphate (R09249, EC 2.5.1.91). Catalysed by decaprenyl-diphosphate synthase subunit 1: PDSS1 (103801859).
* trans,trans-Farnesyl diphosphate <=> S-Farnesyl protein. trans,trans-Farnesyl diphosphate + Protein-cysteine <=> S-Farnesyl protein + Diphosphate (R09844, EC 2.5.1.58). Catalysed by protein farnesyltransferase subunit beta: 103799462; protein farnesyltransferase/geranylgeranyltransferase type-1 subunit alpha: FNTA (103807972).
* S-Farnesyl protein <=> Protein C-terminal S-farnesyl-L-cysteine. S-Farnesyl protein + H2O <=> Protein C-terminal S-farnesyl-L-cysteine + Peptide (R09845, EC 3.4.24.84). Catalysed by STE24 endopeptidase: ZMPSTE24 (103804053).
* Farnesylcysteine <=> 2-trans,6-trans-Farnesal. Farnesylcysteine + Oxygen + H2O <=> 2-trans,6-trans-Farnesal + L-Cysteine + Hydrogen peroxide (R09562, EC 1.8.3.5, 1.8.3.6). Catalysed by prenylcysteine oxidase / farnesylcysteine lyase: PCYOX1 (103804872).
* Lanosterol <=> 4,4-Dimethyl-5alpha-cholesta-8,14,24-trien-3beta-ol. Lanosterol + 6 Reduced ferredoxin + 6 H+ + 3 Oxygen <=> 4,4-Dimethyl-5alpha-cholesta-8,14,24-trien-3beta-ol + Formate + 6 Oxidized ferredoxin + 4 H2O (R12323, EC 1.14.15.36). Catalysed by sterol 14alpha-demethylase: 103805793.
* Zymosterol <=> 5alpha-Cholest-8-en-3beta-ol. Zymosterol + NADPH + H+ <=> 5alpha-Cholest-8-en-3beta-ol + NADP+ (R07498, EC 1.3.1.72). Catalysed by Delta24-sterol reductase: DHCR24.
* Acyl-carrier protein + Malonyl-CoA <=> Malonyl-[acyl-carrier protein]. Malonyl-CoA + Acyl-carrier protein <=> CoA + Malonyl-[acyl-carrier protein] (R01626, EC 2.3.1.39). Catalysed by [acyl-carrier-protein] S-malonyltransferase: MCAT (103798459).
* Acetyl-CoA + Oxaloacetate <=> Citrate. ATP + Citrate + CoA <=> ADP + Orthophosphate + Acetyl-CoA + Oxaloacetate (R00352, EC 2.3.3.8). Catalysed by ATP citrate (pro-S)-lyase: ACLY (103797552).
* Acetyl-CoA <=> Malonyl-CoA. ATP + Acetyl-CoA + HCO3- <=> ADP + Orthophosphate + Malonyl-CoA (R00742, EC 6.4.1.2). Catalysed by acetyl-CoA carboxylase / biotin carboxylase 2: ACACB (103808394); acetyl-CoA carboxylase / biotin carboxylase 1: 103799922.
* Acetaldehyde <=> Acetate. Acetaldehyde + NAD+ + H2O <=> Acetate + NADH + H+ (R00710, EC 1.2.1.3). Catalysed by aldehyde dehydrogenase (NAD+): ALDH2 (103809511), 103811617; aldehyde dehydrogenase family 9 member A1: ALDH9A1 (103806597); aldehyde dehydrogenase family 7 member A1: ALDH7A1 (103807113).
* Acetate <=> Acetyl-CoA. ATP + Acetate + CoA <=> AMP + Diphosphate + Acetyl-CoA (R00235, EC 6.2.1.1). Catalysed by acetyl-CoA synthetase: ACSS1 (103798061), ACSS2 (103804145), 103807475.
* Propanoyl-CoA + Acetyl-CoA <=> 2-Methylacetoacetyl-CoA. Propanoyl-CoA + Acetyl-CoA <=> CoA + 2-Methylacetoacetyl-CoA (R00927, EC 2.3.1.16). Catalysed by acetyl-CoA acyltransferase 2: ACAA2; acetyl-CoA acyltransferase: HADHB; acetyl-CoA acyltransferase 1: ACAA1.
* Very-long-chain acyl-CoA + Malonyl-CoA <=> Very-long-chain 3-oxoacyl-CoA. Very-long-chain acyl-CoA + Malonyl-CoA <=> Very-long-chain 3-oxoacyl-CoA + CO2 + CoA (R10825, EC 2.3.1.199). Catalysed by elongation of very long chain fatty acids protein 6: ELOVL6 (103797311), 103809872; elongation of very long chain fatty acids protein 2: ELOVL2 (103799833); elongation of very long chain fatty acids protein 5: ELOVL5 (103807404); elongation of very long chain fatty acids protein 1: ELOVL1 (103807765); elongation of very long chain fatty acids protein 4: ELOVL4 (103803186), 103809207; elongation of very long chain fatty acids protein 7: ELOVL7 (103807537).
* Malonyl-CoA <=> Dodecanoyl-[acyl-carrier protein]. Malonyl-CoA + Acetyl-CoA <=> Dodecanoyl-[acyl-carrier protein] (R11671). Catalysed by [acyl-carrier-protein] S-malonyltransferase: MCAT.
* 4-Hydroxybenzoate + all-trans-Nonaprenyl diphosphate <=> 3-Nonaprenyl-4-hydroxybenzoate. all-trans-Nonaprenyl diphosphate + 4-Hydroxybenzoate <=> Diphosphate + 3-Nonaprenyl-4-hydroxybenzoate (R07273, EC 2.5.1.39). Catalysed by 4-hydroxybenzoate polyprenyltransferase: COQ2.
* (9Z,12Z,15Z)-Octadecatrienoic acid <=> Stearidonic acid. (9Z,12Z,15Z)-Octadecatrienoic acid + Reduced acceptor + Oxygen <=> Stearidonic acid + Acceptor + 2 H2O (R07861, EC 1.14.19.-). Catalysed by acyl-CoA 6-desaturase (Delta-6 desaturase): 103799150.
* L-Aspartate <=> Oxaloacetate. L-Aspartate + 2-Oxoglutarate <=> Oxaloacetate + L-Glutamate (R00355, EC 2.6.1.1). Catalysed by aspartate aminotransferase, cytoplasmic: GOT1; aspartate aminotransferase, mitochondrial: GOT2.
* Pyruvate <=> Phosphoenolpyruvate. ATP + Pyruvate <=> ADP + Phosphoenolpyruvate (R00200, EC 2.7.1.40). Catalysed by pyruvate kinase: 103800829.
* Pyruvate <=> Acetyl-CoA. Pyruvate + CoA + NAD+ <=> Acetyl-CoA + CO2 + NADH + H+ (R00209, EC 1.2.1.104). Catalysed by pyruvate dehydrogenase E1 component subunit alpha: PDHA1 (103806167); pyruvate dehydrogenase E1 component subunit beta: PDHB (103805471); dihydrolipoyl dehydrogenase: DLD; pyruvate dehydrogenase E2 component (dihydrolipoyllysine-residue acetyltransferase): DLAT (103800909).
* Oxaloacetate <=> Phosphoenolpyruvate. GTP + Oxaloacetate <=> GDP + Phosphoenolpyruvate + CO2 (R00431, EC 4.1.1.32). Catalysed by phosphoenolpyruvate carboxykinase (GTP): PCK1 (103799799).
* Oxaloacetate <=> Phosphoenolpyruvate. ITP + Oxaloacetate <=> IDP + Phosphoenolpyruvate + CO2 (R00726, EC 4.1.1.32). Catalysed by phosphoenolpyruvate carboxykinase (GTP): PCK1.
* Sinapyl alcohol <=> Syringyl lignin (R03919, EC 1.11.1.7). Catalysed by peroxiredoxin 6: PRDX6 (103803585).
* 3,4-Dihydroxy-L-phenylalanine <=> Dopamine. 3,4-Dihydroxy-L-phenylalanine <=> Dopamine + CO2 (R02080, EC 4.1.1.28). Catalysed by aromatic-L-amino-acid/L-tryptophan decarboxylase: DDC.
* Dopamine <=> 3,4-Dihydroxyphenylacetaldehyde. Dopamine + H2O + Oxygen <=> 3,4-Dihydroxyphenylacetaldehyde + Ammonia + Hydrogen peroxide (R04300, EC 1.4.3.21, 1.4.3.4). Catalysed by monoamine oxidase: 103810781, 103810790; primary-amine oxidase: 103808801.
* L-Tyrosine <=> 3-(4-Hydroxyphenyl)pyruvate. L-Tyrosine + H2O + Oxygen <=> 3-(4-Hydroxyphenyl)pyruvate + Ammonia + Hydrogen peroxide (R00729, EC 1.4.3.2). Catalysed by L-amino-acid oxidase: IL4I1 (103802632).
* L-Tyrosine <=> 3,4-Dihydroxy-L-phenylalanine. L-Tyrosine + Oxygen <=> 3,4-Dihydroxy-L-phenylalanine + H2O (R00731, EC 1.14.18.1). Catalysed by tyrosinase: 103798447.
* L-Tyrosine <=> 3-(4-Hydroxyphenyl)pyruvate. L-Tyrosine + 2-Oxoglutarate <=> 3-(4-Hydroxyphenyl)pyruvate + L-Glutamate (R00734, EC 2.6.1.1, 2.6.1.5). Catalysed by tyrosine aminotransferase: TAT; aspartate aminotransferase, cytoplasmic: GOT1; aspartate aminotransferase, mitochondrial: GOT2.
* L-Tyrosine <=> Tyramine. L-Tyrosine <=> Tyramine + CO2 (R00736, EC 4.1.1.28). Catalysed by aromatic-L-amino-acid/L-tryptophan decarboxylase: DDC.
* Tyramine <=> Dopamine. Tyramine + Oxygen + NADH + H+ <=> Dopamine + NAD+ + H2O (R02383, EC 1.14.18.1). Catalysed by tyrosinase: 103798447.
* L-Tyrosine <=> 3,4-Dihydroxy-L-phenylalanine. L-Tyrosine + Tetrahydrobiopterin + Oxygen <=> 3,4-Dihydroxy-L-phenylalanine + 4a-Hydroxytetrahydrobiopterin (R07212, EC 1.14.16.2). Catalysed by tyrosine 3-monooxygenase: TH (103802298), 103804380.
* Coniferyl alcohol <=> Guaiacyl lignin (R02596, EC 1.11.1.7). Catalysed by peroxiredoxin 6: PRDX6.
* 4-Coumaryl alcohol <=> p-Hydroxyphenyl lignin (R04007, EC 1.11.1.7). Catalysed by peroxiredoxin 6: PRDX6.
* Dimethylallyl diphosphate <=> tRNA containing 6-isopentenyladenosine. Dimethylallyl diphosphate + tRNA adenine <=> Diphosphate + tRNA containing 6-isopentenyladenosine (R01122, EC 2.5.1.75). Catalysed by tRNA dimethylallyltransferase: TRIT1 (103808404).
* Menaquinone <=> 2,3-Epoxymenaquinone. 2,3-Epoxymenaquinone + Dithiothreitol <=> Menaquinone + Oxidized dithiothreitol + H2O (R09992, EC 1.17.4.4). Catalysed by vitamin-K-epoxide reductase (warfarin-sensitive): VKORC1L1 (103805953).
* Phylloquinone <=> Vitamin K1 epoxide. Phylloquinone + Oxidized dithiothreitol + H2O <=> Vitamin K1 epoxide + Dithiothreitol (R03511, EC 1.17.4.4). Catalysed by vitamin-K-epoxide reductase (warfarin-sensitive): VKORC1L1.
* L-Histidine <=> Histamine. L-Histidine <=> Histamine + CO2 (R01167, EC 4.1.1.22). Catalysed by histidine decarboxylase: HDC (103801804).
* 2-Oxoglutarate <=> Succinyl-CoA. 2-Oxoglutarate + CoA + NAD+ <=> Succinyl-CoA + CO2 + NADH + H+ (R08549, EC 1.2.1.105). Catalysed by 2-oxoglutarate dehydrogenase E1 component: 103805849; dihydrolipoyl dehydrogenase: DLD; 2-oxoglutarate dehydrogenase E2 component (dihydrolipoamide succinyltransferase): DLST (103808527).
* L-Glutamate <=> L-Glutamyl 5-phosphate. ATP + L-Glutamate <=> ADP + L-Glutamyl 5-phosphate (R00239, EC 2.7.2.11). Catalysed by delta-1-pyrroline-5-carboxylate synthetase: ALDH18A1 (103811419).
* Uroporphyrinogen I <=> Coproporphyrinogen I. Uroporphyrinogen I <=> Coproporphyrinogen I + 4 CO2 (R04972, EC 4.1.1.37). Catalysed by uroporphyrinogen decarboxylase: UROD.
* Heme <=> Biliverdin. Heme + 3 [Reduced NADPH---hemoprotein reductase] + 3 Oxygen <=> Biliverdin + CO + Fe2+ + 3 [Oxidized NADPH---hemoprotein reductase] + 3 H2O (R00311, EC 1.14.14.18). Catalysed by heme oxygenase 1: HMOX1 (103799260); heme oxygenase 2: HMOX2 (103797057).
* Heme O <=> Heme A. Heme O + H2O + 2 Acceptor <=> Heme A + 2 Reduced acceptor (R07412, EC 1.17.99.9). Catalysed by heme a synthase: COX15 (103802164).
* 3-Phospho-D-glycerate <=> 3-Phospho-D-glyceroyl phosphate. ATP + 3-Phospho-D-glycerate <=> ADP + 3-Phospho-D-glyceroyl phosphate (R01512, EC 2.7.2.3). Catalysed by phosphoglycerate kinase: PGK1 (103808174).
* 3-Phospho-D-glycerate <=> 3-Phosphonooxypyruvate. 3-Phospho-D-glycerate + NAD+ <=> 3-Phosphonooxypyruvate + NADH + H+ (R01513, EC 1.1.1.95). Catalysed by D-3-phosphoglycerate dehydrogenase / 2-oxoglutarate reductase: PHGDH (103805295).
* L-Serine <=> Pyruvate. L-Serine <=> Pyruvate + Ammonia (R00220, EC 4.3.1.17, 4.3.1.19). Catalysed by threonine dehydratase: 103809219; L-serine/L-threonine ammonia-lyase: 103797579.
* L-Serine <=> O-Phospho-L-serine. O-Phospho-L-serine + H2O <=> L-Serine + Orthophosphate (R00582, EC 3.1.3.3). Catalysed by phosphoserine phosphatase: PSPH (103805909).
* O-Phospho-L-serine <=> 3-Phosphonooxypyruvate. O-Phospho-L-serine + 2-Oxoglutarate <=> 3-Phosphonooxypyruvate + L-Glutamate (R04173, EC 2.6.1.52). Catalysed by phosphoserine aminotransferase: PSAT1 (103809048).
* L-Serine <=> L-Cysteine. L-Serine + Hydrogen sulfide <=> L-Cysteine + H2O (R00891, EC 4.2.1.22). Catalysed by cystathionine beta-synthase: 103805711, 103805712.
* L-Serine <=> L-Cystathionine. L-Serine + L-Homocysteine <=> L-Cystathionine + H2O (R01290, EC 4.2.1.22). Catalysed by cystathionine beta-synthase: 103805711, 103805712.
* L-Cystathionine <=> L-Cysteine. L-Cystathionine + H2O <=> L-Cysteine + Ammonia + 2-Oxobutanoate (R01001, EC 4.4.1.1). Catalysed by cystathionine gamma-lyase: CTH (103800224).
* L-Cystathionine <=> L-Homocysteine. L-Cystathionine + H2O <=> L-Homocysteine + Ammonia + Pyruvate (R01286, EC 4.4.1.13). Catalysed by kynurenine---oxoglutarate transaminase / cysteine-S-conjugate beta-lyase / glutamine---phenylpyruvate transaminase: KYAT1 (103799199), KYAT3 (103801122).
* L-Homocysteine <=> L-Methionine. 5-Methyltetrahydrofolate + L-Homocysteine <=> Tetrahydrofolate + L-Methionine (R00946, EC 2.1.1.13). Catalysed by 5-methyltetrahydrofolate--homocysteine methyltransferase: MTR (103803741).
* 2-Oxo-5-methylthiopentanoic acid <=> Homomethionine. 2-Oxo-5-methylthiopentanoic acid + L-Amino acid <=> Homomethionine + 2-Oxo acid (R08622, EC 2.6.1.-). Catalysed by branched-chain amino acid aminotransferase: BCAT1.
* L-Homocysteine <=> L-Methionine. Betaine + L-Homocysteine <=> N,N-Dimethylglycine + L-Methionine (R02821, EC 2.1.1.5). Catalysed by betaine-homocysteine S-methyltransferase: 103810908.
* D-Glycerate <=> 2-Phospho-D-glycerate. D-Glycerate + ATP <=> 2-Phospho-D-glycerate + ADP (R08572, EC 2.7.1.165). Catalysed by glycerate 2-kinase: GLYCTK (103805828).
* 2-Phospho-D-glycerate <=> Phosphoenolpyruvate. 2-Phospho-D-glycerate <=> Phosphoenolpyruvate + H2O (R00658, EC 4.2.1.11). Catalysed by enolase 1/2/3: ENO2 (103797035), 103806327; enolase 4: ENO4 (103800467).
* 2-Phospho-D-glycerate <=> 3-Phospho-D-glycerate (R01518, EC 5.4.2.11). Catalysed by 2,3-bisphosphoglycerate-dependent phosphoglycerate mutase: PGAM1 (103811605); bisphosphoglycerate/phosphoglycerate mutase: BPGM (103809151).
* Ammonia <=> L-Glutamine. L-Glutamine + H2O <=> L-Glutamate + Ammonia (R00256, EC 3.5.1.2). Catalysed by glutaminase: 103800629.
* L-Proline <=> (S)-1-Pyrroline-5-carboxylate. L-Proline + NAD+ <=> (S)-1-Pyrroline-5-carboxylate + NADH + H+ (R01248, EC 1.5.1.2). Catalysed by pyrroline-5-carboxylate reductase: 103798105, PYCR3 (103810397).
* L-Proline <=> (S)-1-Pyrroline-5-carboxylate. L-Proline + NADP+ <=> (S)-1-Pyrroline-5-carboxylate + NADPH + H+ (R01251, EC 1.5.1.2). Catalysed by pyrroline-5-carboxylate reductase: 103798105, PYCR3.
* L-Proline <=> (S)-1-Pyrroline-5-carboxylate. L-Proline + Quinone <=> (S)-1-Pyrroline-5-carboxylate + Hydroquinone (R01253, EC 1.5.5.2). Catalysed by proline dehydrogenase: 103802511.
* ATP + Glycerol <=> ADP + sn-Glycerol 3-phosphate (R00847, EC 2.7.1.30). Catalysed by glycerol kinase: GK (103797450).
* ATP + Glycerone <=> ADP + Glycerone phosphate (R01011, EC 2.7.1.29). Catalysed by triose/dihydroxyacetone kinase / FAD-AMP lyase (cyclizing): TKFC (103803676).
* ADP <=> ATP. ATP + H2O <=> ADP + Orthophosphate (R00086, EC 3.6.1.15, 3.6.1.5, 3.6.1.-). Catalysed by adenosinetriphosphatase: ENTPD2 (103804982); apyrase: ENTPD3 (103798122), 103799950, 103806815, ENTPD1 (103809478); nucleoside-triphosphatase: NTPCR (103809995).
* ATP + 1-Acylglycerol <=> ADP + 1-Acyl-sn-glycerol 3-phosphate (R02757, EC 2.7.1.94). Catalysed by acylglycerol kinase: AGK (103802806).
* Links 1-Acylglycerol and Glycerol. 1-Acylglycerol + H2O <=> Glycerol + Fatty acid (R01351, EC 3.1.1.23). Catalysed by acylglycerol lipase: MGLL (103808898).
* Links Glycerol and D-Glyceraldehyde. Glycerol + NAD+ <=> D-Glyceraldehyde + NADH + H+ (R01036, EC 1.1.1.21). Catalysed by aldehyde reductase: 103800707, 103804083, 103806000, 103806972, AKR1B1 (103808560).
* Links D-Glyceraldehyde and D-Glycerate. D-Glyceraldehyde + NAD+ + H2O <=> D-Glycerate + NADH + H+ (R01752, EC 1.2.1.3). Catalysed by aldehyde dehydrogenase (NAD+): ALDH2, 103811617; aldehyde dehydrogenase family 9 member A1: ALDH9A1; aldehyde dehydrogenase family 7 member A1: ALDH7A1.
* Links Glycerol and Triacylglycerol. Glycerol + Fatty acid <=> Triacylglycerol (R01350, EC 3.1.1.34). Catalysed by lipoprotein lipase: LPL (103804513).
* Links Triacylglycerol and 1,2-Diacyl-sn-glycerol. Triacylglycerol + H2O <=> 1,2-Diacyl-sn-glycerol + Fatty acid (R02250, EC 3.1.1.3). Catalysed by pancreatic lipase-related protein 3: 103800432, 103800541; gastric triacylglycerol lipase: 103808951; patatin-like phospholipase domain-containing protein 2: 103801310, PNPLA2 (103808279); hepatic triacylglycerol lipase: LIPC (103811305); endothelial lipase: LIPG (103811491).
* 1,2-Diacyl-sn-glycerol <=> Phosphatidate. Phosphatidate + H2O <=> 1,2-Diacyl-sn-glycerol + Orthophosphate (R02239, EC 3.1.3.4). Catalysed by phospholipid phosphatase: PLPP2 (103800401), PLPP3 (103803007), PLPP1 (103806528); phosphatidate phosphatase LPIN: LPIN1 (103802662), LPIN2 (103805232), LPIN3 (103810107); diacylglycerol diphosphate phosphatase / phosphatidate phosphatase: PLPP5 (103801276), PLPP4 (103804781).
* Phosphatidylserine <=> Phosphatidylethanolamine. Phosphatidylserine <=> Phosphatidylethanolamine + CO2 (R02055, EC 4.1.1.65). Catalysed by phosphatidylserine decarboxylase: PISD (103811141).
